One subsystem of 1284686.3 (emmamglass/ProbioticsAndWomensHealth), a genome-scale metabolic model of Anaerococcus lactolyticus S7-1-13: 5 reactions and 8 genes.
The model file names no subsystems; reactions are grouped by the subsystem or pathway that their identifiers have in BiGG, VMH, KEGG or MetaCyc, so a group may be only a fragment of its pathway.
Identifiers like blau:DQQ01_03955 are KEGG genes, often of other species, which seem to stand in for this genome's matching genes.

1. ATP:1,2-diacylglycerol 3-phosphotransferase, EC 2.7.1.107
   1,2-Diacyl-sn-glycerol + ATP ⇌ 1,2-diacyl-sn-glycerol 3-phosphate + ADP + H+  (cytosol)
   Genes: blau:DQQ01_03955 or apr:Apre_0330 or ped:ING2D1G_1292

2. Monoacylglycerol Acylhydrolase, EC 3.1.1.23, 3.1.1.79
   Glyceride + H2O ⇌ Carboxylic acid + H+ + Glycerol  (cytosol)
   Genes: snl:BJD96_10735 or sdo:SD1155_03255

3. ATP:glycerol 3-phosphotransferase, EC 2.7.1.30
   Glycerol + ATP ⇌ ADP + H+ + Glycerol-3-phosphate  (cytosol)
   Genes: apr:Apre_1491

4. D-Glyceraldehyde:Nad+ Oxidoreductase, EC 1.2.1.3
   H2O + NAD + D-Glyceraldehyde → NADH + 2 H+ + Glycerate  (cytosol)
   Genes: apr:Apre_0503

5. UDPglucose:1,2-diacylglycerol 3-D-glucosyltransferase, EC 2.4.1.157, 2.4.1.336
   UDP-glucose + 1,2-Diacyl-sn-glycerol ⇌ Glcbeta1->3acyl2Gro + UDP  (cytosol)
   Genes: ocy:OSSY52_22400

Genes: blau:DQQ01_03955, apr:Apre_0330, ped:ING2D1G_1292, apr:Apre_1491, snl:BJD96_10735, sdo:SD1155_03255, apr:Apre_0503, ocy:OSSY52_22400

Subsystem: Glycerolipid metabolism